A KEGG organism pathway
Organism: Enterobacteriaceae bacterium bta3-1 (Prokaryotes > Bacteria > Enterobacteria > unclassified Enterobacteriaceae)
Projected from a reference pathway through KEGG orthologs, so not all of it need apply to this organism.

## Reaction sequence 1 (genes listed for only part of it)
Step 1: GTP => Formamidopyrimidine nucleoside triphosphate. GTP + H2O <=> Formamidopyrimidine nucleoside triphosphate (R00428, EC 3.5.4.16). Catalysed by GTP cyclohydrolase IA: F652_533.
Step 2: Formamidopyrimidine nucleoside triphosphate => 2,5-Diaminopyrimidine nucleoside triphosphate. Formamidopyrimidine nucleoside triphosphate + H2O <=> 2,5-Diaminopyrimidine nucleoside triphosphate + Formate (R05046, EC 3.5.4.16). Catalysed by GTP cyclohydrolase IA: F652_533.
Step 3: 2,5-Diaminopyrimidine nucleoside triphosphate <=> 2,5-Diamino-6-(5'-triphosphoryl-3',4'-trihydroxy-2'-oxopentyl)-amino-4-oxopyrimidine (R05048, EC 3.5.4.16). Catalysed by GTP cyclohydrolase IA: F652_533.
Step 4: 2,5-Diamino-6-(5'-triphosphoryl-3',4'-trihydroxy-2'-oxopentyl)-amino-4-oxopyrimidine => 7,8-Dihydroneopterin 3'-triphosphate. 7,8-Dihydroneopterin 3'-triphosphate + H2O <=> 2,5-Diamino-6-(5'-triphosphoryl-3',4'-trihydroxy-2'-oxopentyl)-amino-4-oxopyrimidine (R04639, EC 3.5.4.16). Catalysed by GTP cyclohydrolase IA: F652_533.
Step 5: 7,8-Dihydroneopterin 3'-triphosphate => Dihydroneopterin phosphate. 7,8-Dihydroneopterin 3'-triphosphate + H2O <=> Dihydroneopterin phosphate + Diphosphate (R04638, EC 3.6.1.67). Catalysed by dihydroneopterin triphosphate diphosphatase: F652_1022.
Step 6: Dihydroneopterin phosphate => 7,8-Dihydroneopterin. Reaction R04621. No gene is listed for this step.
- Alternative to steps 5-6: 7,8-Dihydroneopterin 3'-triphosphate => 7,8-Dihydroneopterin. 7,8-Dihydroneopterin 3'-triphosphate + 3 H2O <=> 7,8-Dihydroneopterin + 3 Orthophosphate (R04620, EC 3.1.3.1). Catalysed by alkaline phosphatase: F652_4225.
Step 7: 7,8-Dihydroneopterin => 6-(Hydroxymethyl)-7,8-dihydropterin. 7,8-Dihydroneopterin <=> Glycolaldehyde + 6-(Hydroxymethyl)-7,8-dihydropterin (R03504, EC 4.1.2.25). Catalysed by 7,8-dihydroneopterin aldolase/epimerase/oxygenase: F652_4036.
Step 8: 6-(Hydroxymethyl)-7,8-dihydropterin => 6-Hydroxymethyl-7,8-dihydropterin diphosphate. ATP + 6-(Hydroxymethyl)-7,8-dihydropterin <=> AMP + 6-Hydroxymethyl-7,8-dihydropterin diphosphate (R03503, EC 2.7.6.3). Catalysed by 2-amino-4-hydroxy-6-hydroxymethyldihydropteridine diphosphokinase: F652_2533.
Step 9: From the product of step 7: 6-(Hydroxymethyl)-7,8-dihydropterin => Dihydropteroate. 6-(Hydroxymethyl)-7,8-dihydropterin + 4-Aminobenzoate <=> Dihydropteroate + H2O (R03066, EC 2.5.1.15). Catalysed by dihydropteroate synthase: F652_3919.
Step 10: From the product of step 8: 6-Hydroxymethyl-7,8-dihydropterin diphosphate => Dihydropteroate. 6-Hydroxymethyl-7,8-dihydropterin diphosphate + 4-Aminobenzoate <=> Diphosphate + Dihydropteroate (R03067, EC 2.5.1.15). Catalysed by dihydropteroate synthase: F652_3919.
Step 11: Dihydropteroate => Dihydrofolate. ATP + Dihydropteroate + L-Glutamate <=> ADP + Orthophosphate + Dihydrofolate (R02237, EC 6.3.2.12, 6.3.2.17). Catalysed by dihydrofolate synthase / folylpolyglutamate synthase: F652_1953.
Step 12: Dihydrofolate <=> Tetrahydrofolate. Tetrahydrofolate + NAD+ <=> Dihydrofolate + NADH + H+ (R00936, EC 1.5.1.3). Catalysed by dihydrofolate reductase: F652_2640; dihydromonapterin reductase / dihydrofolate reductase: F652_1258. Alternatively: Tetrahydrofolate + NADP+ <=> Dihydrofolate + NADPH + H+ (R00939, EC 1.5.1.3). Catalysed by dihydrofolate reductase: F652_2640; dihydromonapterin reductase / dihydrofolate reductase: F652_1258.

## Reaction sequence 2
Step 1: GTP => Formamidopyrimidine nucleoside triphosphate. Reaction R00428 (F652_533), as in step 1 of reaction sequence 1.
Step 2: Formamidopyrimidine nucleoside triphosphate => 2,5-Diaminopyrimidine nucleoside triphosphate. Reaction R05046 (F652_533), as in step 2 of reaction sequence 1.
Step 3: 2,5-Diaminopyrimidine nucleoside triphosphate => 2,5-Diamino-6-(5'-triphosphoryl-3',4'-trihydroxy-2'-oxopentyl)-amino-4-oxopyrimidine. Reaction R05048 (F652_533), as in step 3 of reaction sequence 1.
Step 4: 2,5-Diamino-6-(5'-triphosphoryl-3',4'-trihydroxy-2'-oxopentyl)-amino-4-oxopyrimidine => 7,8-Dihydroneopterin 3'-triphosphate. Reaction R04639 (F652_533), as in step 4 of reaction sequence 1.
Step 5: 7,8-Dihydroneopterin 3'-triphosphate => 6-Carboxy-5,6,7,8-tetrahydropterin. 7,8-Dihydroneopterin 3'-triphosphate + H2O <=> 6-Carboxy-5,6,7,8-tetrahydropterin + Acetaldehyde + Triphosphate (R09959, EC 4.1.2.50). Catalysed by 6-pyruvoyltetrahydropterin/6-carboxytetrahydropterin synthase: F652_2191.
Step 6: 6-Carboxy-5,6,7,8-tetrahydropterin => 7-Carboxy-7-carbaguanine. 6-Carboxy-5,6,7,8-tetrahydropterin <=> 7-Carboxy-7-carbaguanine + Ammonia (R10002, EC 4.3.99.3). Catalysed by 7-carboxy-7-deazaguanine synthase: F652_2197.
Step 7: 7-Carboxy-7-carbaguanine => 7-Cyano-7-carbaguanine. 2 ATP + Ammonia + 7-Carboxy-7-carbaguanine <=> 2 AMP + 2 Diphosphate + 7-Cyano-7-carbaguanine (R09978, EC 6.3.4.20). Catalysed by 7-cyano-7-deazaguanine synthase: F652_2250.
Step 8: 7-Cyano-7-carbaguanine => 7-Aminomethyl-7-carbaguanine. 7-Aminomethyl-7-carbaguanine + 2 NADP+ <=> 7-Cyano-7-carbaguanine + 2 NADPH + 2 H+ (R07605, EC 1.7.1.13). Catalysed by 7-cyano-7-deazaguanine reductase: F652_2489.

## Reaction sequence 3
Step 1: GTP => (8S)-3',8-Cyclo-7,8-dihydroguanosine 5'-triphosphate. GTP + S-Adenosyl-L-methionine + Reduced acceptor <=> (8S)-3',8-Cyclo-7,8-dihydroguanosine 5'-triphosphate + 5'-Deoxyadenosine + L-Methionine + Acceptor (R09394, EC 4.1.99.22). Catalysed by GTP 3',8-cyclase: moaA (F652_1852).
Step 2: (8S)-3',8-Cyclo-7,8-dihydroguanosine 5'-triphosphate => Precursor Z. (8S)-3',8-Cyclo-7,8-dihydroguanosine 5'-triphosphate + H2O <=> Precursor Z + Diphosphate (R11372, EC 4.6.1.17). Catalysed by cyclic pyranopterin monophosphate synthase: moaC (F652_1851).
Step 3: Precursor Z => Molybdopterin. Precursor Z + 2 Thiocarboxy-[sulfur-carrier protein] <=> Molybdopterin + 2 Sulfur-carrier protein (R09395, EC 2.8.1.12). Catalysed by molybdopterin synthase catalytic subunit: moaE (F652_1849).
Step 4: Molybdopterin => Adenylated molybdopterin. ATP + Molybdopterin <=> Diphosphate + Adenylated molybdopterin (R09726, EC 2.7.7.75). Catalysed by molybdopterin adenylyltransferase: F652_2675.
Step 5: Adenylated molybdopterin => Molybdoenzyme molybdenum cofactor. Adenylated molybdopterin + Molybdate <=> Molybdoenzyme molybdenum cofactor + AMP + H2O (R09735, EC 2.10.1.1). Catalysed by molybdopterin molybdotransferase: moeA (F652_524).

## Further reactions
- GTP => 2,5-Diamino-6-(5-phospho-D-ribosylamino)pyrimidin-4(3H)-one. GTP + 4 H2O <=> Formate + 2,5-Diamino-6-(5-phospho-D-ribosylamino)pyrimidin-4(3H)-one + 2 Orthophosphate (R00425, EC 3.5.4.25). Catalysed by GTP cyclohydrolase II: F652_1629.
- 7,8-Dihydroneopterin 3'-triphosphate => 6-Pyruvoyltetrahydropterin. 7,8-Dihydroneopterin 3'-triphosphate <=> 6-Pyruvoyltetrahydropterin + Triphosphate (R04286, EC 4.2.3.12). Catalysed by 6-pyruvoyltetrahydropterin/6-carboxytetrahydropterin synthase: F652_2191.
- 7,8-Dihydroneopterin 3'-triphosphate <=> 7,8-Dihydromonapterin 3'-triphosphate (R11082, EC 5.1.99.7). Catalysed by D-erythro-7,8-dihydroneopterin triphosphate epimerase: F652_1942.
- 7,8-Dihydroneopterin => 7,8-Dihydroxanthopterin. 7,8-Dihydroneopterin + Oxygen <=> 7,8-Dihydroxanthopterin + Formate + Glycolaldehyde (R11037, EC 1.13.11.81). Catalysed by 7,8-dihydroneopterin aldolase/epimerase/oxygenase: F652_4036.
- 7,8-Dihydroneopterin <=> 7,8-Dihydromonapterin (R11073, EC 5.1.99.8). Catalysed by 7,8-dihydroneopterin aldolase/epimerase/oxygenase: F652_4036.
- 7,8-Dihydromonapterin => 5,6,7,8-Tetrahydromonapterin. 5,6,7,8-Tetrahydromonapterin + NADP+ <=> 7,8-Dihydromonapterin + NADPH + H+ (R11019, EC 1.5.1.50). Catalysed by dihydromonapterin reductase / dihydrofolate reductase: F652_1258.
- 4-(beta-D-Ribofuranosyl)aniline 5'-phosphate + 6-Hydroxymethyl-7,8-dihydropterin diphosphate => N-[(7,8-Dihydropterin-6-yl)methyl]-4-(beta-D-ribofuranosyl)aniline 5'-phosphate. 6-Hydroxymethyl-7,8-dihydropterin diphosphate + 4-(beta-D-Ribofuranosyl)aniline 5'-phosphate <=> N-[(7,8-Dihydropterin-6-yl)methyl]-4-(beta-D-ribofuranosyl)aniline 5'-phosphate + Diphosphate (R10339, EC 2.5.1.105). Catalysed by 7,8-dihydropterin-6-yl-methyl-4-(beta-D-ribofuranosyl)aminobenzene 5'-phosphate synthase: F652_615.
- Dihydrofolate <=> Folate. Dihydrofolate + NAD+ <=> Folate + NADH + H+ (R02235, EC 1.5.1.3). Catalysed by dihydrofolate reductase: F652_2640.
- Folate => Tetrahydrofolate. Tetrahydrofolate + 2 NAD+ <=> Folate + 2 NADH + 2 H+ (R00937, EC 1.5.1.3). Catalysed by dihydrofolate reductase: F652_2640.
- Tetrahydrofolate <=> THF-L-glutamate. ATP + Tetrahydrofolate + L-Glutamate <=> ADP + Orthophosphate + THF-L-glutamate (R00942, EC 6.3.2.17). Catalysed by dihydrofolate synthase / folylpolyglutamate synthase: F652_1953.
- Folate => Tetrahydrofolate. Tetrahydrofolate + 2 NADP+ <=> Folate + 2 NADPH + 2 H+ (R00940, EC 1.5.1.3). Catalysed by dihydrofolate reductase: F652_2640.
- Dihydrofolate <=> Folate. Dihydrofolate + NADP+ <=> Folate + NADPH + H+ (R02236, EC 1.5.1.3). Catalysed by dihydrofolate reductase: F652_2640.
- 7,8-Dihydrobiopterin => Tetrahydrobiopterin. Tetrahydrobiopterin + NADP+ <=> 7,8-Dihydrobiopterin + NADPH + H+ (R11765, EC 1.5.1.3). Catalysed by dihydrofolate reductase: F652_2640.
- Molybdoenzyme molybdenum cofactor => Guanylyl molybdenum cofactor. Molybdoenzyme molybdenum cofactor + GTP <=> Guanylyl molybdenum cofactor + Diphosphate (R11581, EC 2.7.7.77). Catalysed by molybdenum cofactor guanylyltransferase: mobA (F652_3360).
- Molybdoenzyme molybdenum cofactor => Cytidylyl molybdenum cofactor. Molybdoenzyme molybdenum cofactor + CTP <=> Cytidylyl molybdenum cofactor + Diphosphate (R11582, EC 2.7.7.76). Catalysed by molybdenum cofactor cytidylyltransferase: F652_2967.
- Chorismate => 4-Amino-4-deoxychorismate. Chorismate + L-Glutamine <=> 4-Amino-4-deoxychorismate + L-Glutamate (R01716, EC 2.6.1.85). Catalysed by para-aminobenzoate synthetase component II: F652_3069; para-aminobenzoate synthetase component I: F652_1415.
- 4-Amino-4-deoxychorismate => 4-Aminobenzoate. 4-Amino-4-deoxychorismate <=> 4-Aminobenzoate + Pyruvate (R05553, EC 4.1.3.38). Catalysed by 4-amino-4-deoxychorismate lyase: F652_1635.
- THF-polyglutamate <=> THF-polyglutamate. ATP + THF-polyglutamate(n) + L-Glutamate <=> ADP + Orthophosphate + THF-polyglutamate(n+1) (R04241, EC 6.3.2.17). Catalysed by dihydrofolate synthase / folylpolyglutamate synthase: F652_1953.

## Compounds on the reference map, across all species
GTP; Tetrahydrofolate; 5-Phospho-alpha-D-ribose 1-diphosphate; 4-Hydroxybenzoate; Chorismate; Glycolaldehyde; Dihydrobiopterin; Tetrahydrobiopterin; Dihydrofolate; Folate; 4-Aminobenzoate; Sepiapterin; Dihydropteroate; 5,6,7,8-Tetrahydromethanopterin; 6-(Hydroxymethyl)-7,8-dihydropterin; 2,5-Diamino-6-(5-phospho-D-ribosylamino)pyrimidin-4(3H)-one; Pyrimidodiazepine; 7,8-Dihydrobiopterin; THF-polyglutamate; 6-Pyruvoyltetrahydropterin; 6-Lactoyl-5,6,7,8-tetrahydropterin; 6-Hydroxymethyl-7,8-dihydropterin diphosphate; 7,8-Dihydroneopterin; 7,8-Dihydroneopterin 3'-triphosphate; Formamidopyrimidine nucleoside triphosphate; 2,5-Diaminopyrimidine nucleoside triphosphate; Molybdopterin; Dihydroneopterin phosphate; Neopterin; 7,8-Dihydromethanopterin; 2,5-Diamino-6-(5'-triphosphoryl-3',4'-trihydroxy-2'-oxopentyl)-amino-4-oxopyrimidine; Biopterin; THF-L-glutamate; 4-Amino-4-deoxychorismate; 4a-Hydroxytetrahydrobiopterin; 7-Cyano-7-carbaguanine; 7-Aminomethyl-7-carbaguanine; Molybdoenzyme molybdenum cofactor; Precursor Z; Tetrahydrosarcinapterin; Adenylated molybdopterin; Guanylyl molybdenum cofactor; 6-Carboxy-5,6,7,8-tetrahydropterin; 7-Carboxy-7-carbaguanine; L-threo-Tetrahydrobiopterin; 4-(beta-D-Ribofuranosyl)aniline 5'-phosphate; N-[(7,8-Dihydropterin-6-yl)methyl]-4-(beta-D-ribofuranosyl)aniline 5'-phosphate; 7,8-Dihydroneopterin 2'-phosphate; 7,8-Dihydroneopterin 2',3'-cyclic phosphate; 5,6,7,8-Tetrahydromonapterin; 7,8-Dihydromonapterin; 7,8-Dihydroxanthopterin; 7,8-Dihydromonapterin 3'-triphosphate; 4-(beta-D-Ribofuranosyl)phenol 5'-phosphate; (8S)-3',8-Cyclo-7,8-dihydroguanosine 5'-triphosphate; Cytidylyl molybdenum cofactor; Thio-molybdenum cofactor; 6-(1'-Hydroxy-2'-oxopropyl)-tetrahydropterin

This pathway is Folate biosynthesis - Enterobacteriaceae bacterium bta3-1.
KEGG pathway ebb00790
Class: Metabolism > Metabolism of cofactors and vitamins

## Modules complete in this genome
- Tetrahydrofolate biosynthesis, GTP => THF (M00126)
- Molybdenum cofactor biosynthesis, GTP => molybdenum cofactor (M00880)
- PreQ1 biosynthesis, GTP => 7-Aminomethyl-7-deazaguanine (M00988)

## Related pathways
- Purine metabolism; Benzoate degradation; Phenylalanine, tyrosine and tryptophan biosynthesis; One carbon pool by folate; Methane metabolism
